One subsystem of SRR9205838.asm1 (Gibbons-Lab/2021_microbiome_course_data), a genome-scale metabolic model of an organism or community that the file does not name: 95 reactions and 4 genes.
The model file names no subsystems; reactions are grouped by the subsystem or pathway that their identifiers have in BiGG, VMH, KEGG or MetaCyc, so a group may be only a fragment of its pathway.

1. 3 Hydroxyacyl ACPCoA Transacylase
   (R)-3-Hydroxyoctanoyl-[acyl-carrier protein] + CoA ⇌ Acyl carrier protein + (R)-Hydroxyoctanoyl-CoA  (cytosol)

2. 3 hydroxyacyl Coa dehydratase   3R  3 hydroxyoctanoyl CoA
   (R)-Hydroxyoctanoyl-CoA ⇌ H2O + Trans-Oct-2-enoyl-CoA  (cytosol)
   Genes: k141_134_69

3. R hydroxy acyl CoA thioesterase  C80
   (R)-Hydroxyoctanoyl-CoA + H2O → 3 hydroxyoctanoic acid + CoA + H+  (cytosol)

4. R 3 Hydroxyacid Acyl CoA Synthetase  C80
   3 hydroxyoctanoic acid + ATP + CoA → (R)-Hydroxyoctanoyl-CoA + AMP + Diphosphate  (cytosol)
   Genes: k141_145_81 or k141_31_51

5. 3R  3 Hydroxyacyl CoANADP oxidoreductase, EC 1.1.1.36
   3-Oxooctanoyl-CoA + H+ + NADPH ⇌ (R)-Hydroxyoctanoyl-CoA + NADP+  (cytosol)
   Genes: k141_7_6

6. R 3 Hydroxyacid Acyl CoA Synthetase  C40
   ATP + (R)-3-Hydroxybutanoate + CoA → (R)-3-Hydroxybutyryl-CoA + AMP + Diphosphate  (cytosol)
   Genes: k141_145_81 or k141_31_51

7. 3R  3 Hydroxyacyl CoANADP oxidoreductase, EC 1.1.1.36
   3-Oxodecanoyl-CoA + H+ + NADPH ⇌ (R)-Hydroxydecanoyl-CoA + NADP+  (cytosol)
   Genes: k141_7_6

8. 3 hydroxyacyl Coa dehydratase   3R  3 hydroxydecanoyl CoA
   (R)-Hydroxydecanoyl-CoA ⇌ Trans-Dec-2-enoyl-CoA + H2O  (cytosol)
   Genes: k141_134_69

9. R hydroxy acyl CoA thioesterase  C100
   (R)-Hydroxydecanoyl-CoA + H2O → 3 hydroxydecanoic acid + CoA + H+  (cytosol)

10. R 3 Hydroxyacid Acyl CoA Synthetase  C100
   3 hydroxydecanoic acid + ATP + CoA → (R)-Hydroxydecanoyl-CoA + AMP + Diphosphate  (cytosol)
   Genes: k141_145_81 or k141_31_51

11. 3R  3 Hydroxyacyl CoANADP oxidoreductase
   3 oxo 4Z decenoyl CoA + H+ + NADPH ⇌ 3 Hydroxy 4Z decenoyl CoA + NADP+  (cytosol)
   Genes: k141_7_6

12. 3 hydroxyacyl Coa dehydratase   R  3 hydroxy  4Z  decenyl CoA
   3 Hydroxy 4Z decenoyl CoA ⇌ 2 trans 4 cis decadienoyl CoA + H2O  (cytosol)
   Genes: k141_134_69

13. R hydroxy phenyl acyl CoA thioesterase  C101
   3 Hydroxy 4Z decenoyl CoA + H2O → 3 Hydroxy 4Z decenic acid + CoA + H+  (cytosol)

14. R 3 Hydroxyacid Acyl CoA Synthetase  C101
   3 Hydroxy 4Z decenic acid + ATP + CoA → 3 Hydroxy 4Z decenoyl CoA + AMP + Diphosphate  (cytosol)
   Genes: k141_145_81 or k141_31_51

15. R  Hydroxyacyl CoANADP oxidoreductase
   3-Oxododecanoyl-CoA + H+ + NADPH ⇌ (R)-3-Hydroxydodecanoyl-CoA + NADP+  (cytosol)
   Genes: k141_7_6

16. 3 hydroxyacyl Coa dehydratase   3R  3 hydroxydodecanoyl CoA
   (R)-3-Hydroxydodecanoyl-CoA ⇌ Trans-Dodec-2-enoyl-CoA + H2O  (cytosol)
   Genes: k141_134_69

17. R hydroxy acyl CoA thioesterase  C120
   (R)-3-Hydroxydodecanoyl-CoA + H2O → 3 Hydroxydodecanoic acid + CoA + H+  (cytosol)

18. R 3 Hydroxyacid Acyl CoA Synthetase  C120
   3 Hydroxydodecanoic acid + ATP + CoA → (R)-3-Hydroxydodecanoyl-CoA + AMP + Diphosphate  (cytosol)
   Genes: k141_145_81 or k141_31_51

19. R  Hydroxyacyl CoANADP oxidoreductase
   3 oxo 5Z dodedecenyl CoA + H+ + NADPH ⇌ (R)-Hydroxydodecanoyl-5-en-CoA + NADP+  (cytosol)
   Genes: k141_7_6

20. 3 hydroxyacyl Coa dehydratase   3R  3 hydroxy  5Z  dodedecenyl CoA
   (R)-Hydroxydodecanoyl-5-en-CoA ⇌ Trans cis dodedeca 2 5 dienoyl CoA + H2O  (cytosol)
   Genes: k141_134_69

21. R hydroxy acyl CoA thioesterase  C121
   (R)-Hydroxydodecanoyl-5-en-CoA + H2O → 3 Hydroxydodecanoic 5 en acid + CoA + H+  (cytosol)

22. R 3 Hydroxyacid Acyl CoA Synthetase  C121
   3 Hydroxydodecanoic 5 en acid + ATP + CoA → (R)-Hydroxydodecanoyl-5-en-CoA + AMP + Diphosphate  (cytosol)
   Genes: k141_145_81 or k141_31_51

23. R  Hydroxyacyl CoANADP oxidoreductase
   3 oxo 6Z dodedecenyl CoA + H+ + NADPH ⇌ 3 hydroxy 6Z dodedecenyl CoA + NADP+  (cytosol)
   Genes: k141_7_6

24. 3 hydroxyacyl Coa dehydratase   R  3 hydroxy  6Z  dodedecenyl CoA
   3 hydroxy 6Z dodedecenyl CoA ⇌ Trans cis dodedec 2 6 dienoyl CoA + H2O  (cytosol)
   Genes: k141_134_69

25. R hydroxy acyl CoA thioesterase  C121d6
   3 hydroxy 6Z dodedecenyl CoA + H2O → 3 Hydroxydodecanoic 6 en acid + CoA + H+  (cytosol)

26. R 3 Hydroxyacid Acyl CoA Synthetase  C121d6
   3 Hydroxydodecanoic 6 en acid + ATP + CoA → 3 hydroxy 6Z dodedecenyl CoA + AMP + Diphosphate  (cytosol)
   Genes: k141_145_81 or k141_31_51

27. 3R  3 Hydroxyacyl CoANADP oxidoreductase, EC 1.1.1.36
   3-Oxotetradecanoyl-CoA + H+ + NADPH ⇌ (R)-3-hydroxytetradecanoyl-coa + NADP+  (cytosol)
   Genes: k141_7_6

28. 3 hydroxyacyl Coa dehydratase   3R  3 hydroxytetradecanoyl CoA
   (R)-3-hydroxytetradecanoyl-coa ⇌ H2O + Trans-Tetradec-2-enoyl-CoA  (cytosol)
   Genes: k141_134_69

29. R hydroxy acyl CoA thioesterase  C140
   (R)-3-hydroxytetradecanoyl-coa + H2O → 3 Hydroxytetradecanoic acid + CoA + H+  (cytosol)

30. R 3 Hydroxyacid Acyl CoA Synthetase  C140
   3 Hydroxytetradecanoic acid + ATP + CoA → (R)-3-hydroxytetradecanoyl-coa + AMP + Diphosphate  (cytosol)
   Genes: k141_145_81 or k141_31_51

31. R  Hydroxyacyl CoANADP oxidoreductase
   3 oxo 5Z tetradecenyl CoA + H+ + NADPH ⇌ 3 hydroxy 5Z tetradecenyl CoA + NADP+  (cytosol)
   Genes: k141_7_6

32. 3 hydroxyacyl Coa dehydratase   3R  3 hydroxy  5Z  tetradecenyl CoA
   3 hydroxy 5Z tetradecenyl CoA ⇌ H2O + Trans cis tetradeca 2 5 dienoyl CoA  (cytosol)
   Genes: k141_134_69

33. R hydroxy acyl CoA thioesterase  C141
   3 hydroxy 5Z tetradecenyl CoA + H2O → 3 hydroxy 5Z tetradecenic acid + CoA + H+  (cytosol)

34. R 3 Hydroxyacid Acyl CoA Synthetase  C141
   3 hydroxy 5Z tetradecenic acid + ATP + CoA → 3 hydroxy 5Z tetradecenyl CoA + AMP + Diphosphate  (cytosol)
   Genes: k141_145_81 or k141_31_51

35. R  Hydroxyacyl CoANADP oxidoreductase
   3 oxo 7Z tetradecenyl CoA + H+ + NADPH ⇌ (R)-3-hydroxy-cis-myristol-7-eoyl-CoA + NADP+  (cytosol)
   Genes: k141_7_6

36. 3 hydroxyacyl Coa dehydratase   3R  3 hydroxy  7Z  tetradecenyl CoA
   (R)-3-hydroxy-cis-myristol-7-eoyl-CoA ⇌ H2O + Trans cis tetradeca 2 7 dienoyl CoA  (cytosol)
   Genes: k141_134_69

37. R hydroxy acyl CoA thioesterase  C141
   (R)-3-hydroxy-cis-myristol-7-eoyl-CoA + H2O → 3 hydroxy cis myristol 7 en + CoA + H+  (cytosol)

38. R 3 Hydroxyacid Acyl CoA Synthetase  C141
   3 hydroxy cis myristol 7 en + ATP + CoA → (R)-3-hydroxy-cis-myristol-7-eoyl-CoA + AMP + Diphosphate  (cytosol)
   Genes: k141_145_81 or k141_31_51

39. R  Hydroxyacyl CoANADP oxidoreductase
   3 oxo 5Z 8Z tetradec dienyl CoA + H+ + NADPH ⇌ 3 hydroxy 5Z 8Z tetradecedienyl CoA + NADP+  (cytosol)
   Genes: k141_7_6

40. 3 hydroxyacyl Coa dehydratase   3R  3 hydroxy 5Z 8Z  tetradecedienyl CoA
   3 hydroxy 5Z 8Z tetradecedienyl CoA ⇌ H2O + Trans cis cis tetradec 2 5 8 trienoyl CoA  (cytosol)
   Genes: k141_134_69

41. R hydroxy acyl CoA thioesterase  C142
   3 hydroxy 5Z 8Z tetradecedienyl CoA + H2O → 3 hydroxy 5Z 8Z tetradecedienic acid + CoA + H+  (cytosol)

42. R 3 Hydroxyacid Acyl CoA Synthetase  C142
   3 hydroxy 5Z 8Z tetradecedienic acid + ATP + CoA → 3 hydroxy 5Z 8Z tetradecedienyl CoA + AMP + Diphosphate  (cytosol)
   Genes: k141_145_81 or k141_31_51

43. 3R  3 Hydroxyacyl CoANADP oxidoreductase, EC 1.1.1.36
   3-Oxohexanoyl-CoA + H+ + NADPH ⇌ (R)-Hydroxyhexanoyl-CoA + NADP+  (cytosol)
   Genes: k141_7_6

44. 3 hydroxyacyl Coa dehydratase   3R  3 hydroxyhexanoyl CoA
   (R)-Hydroxyhexanoyl-CoA ⇌ H2O + Trans-Hex-2-enoyl-CoA  (cytosol)
   Genes: k141_134_69

45. R hydroxy acyl CoA thioesterase  C60
   (R)-Hydroxyhexanoyl-CoA + H2O → 3 hydroxyhexanoic acid + CoA + H+  (cytosol)

46. R 3 Hydroxyacid Acyl CoA Synthetase  C60
   3 hydroxyhexanoic acid + ATP + CoA → (R)-Hydroxyhexanoyl-CoA + AMP + Diphosphate  (cytosol)
   Genes: k141_145_81 or k141_31_51

47. 3R  3 Hydroxyacyl CoANADP oxidoreductase
   3 oxoheptanoyl CoA + H+ + NADPH ⇌ 3 Hydroxyheptanoyl CoA + NADP+  (cytosol)
   Genes: k141_7_6

48. 3 hydroxyacyl Coa dehydratase   3R  3 hydroxyheptanoyl CoA
   3 Hydroxyheptanoyl CoA ⇌ H2O + Hep 2 enoyl CoA  (cytosol)
   Genes: k141_134_69

49. R hydroxy acyl CoA thioesterase  C70
   3 Hydroxyheptanoyl CoA + H2O → 3 hydroxyheptanoic acid + CoA + H+  (cytosol)

50. R 3 Hydroxyacid Acyl CoA Synthetase  C70
   3 hydroxyheptanoic acid + ATP + CoA → 3 Hydroxyheptanoyl CoA + AMP + Diphosphate  (cytosol)
   Genes: k141_145_81 or k141_31_51

51. 3R  3 Hydroxyacyl CoANADP oxidoreductase
   3 Oxononanoyl CoA + H+ + NADPH ⇌ 3 Hydroxynonanoyl CoA + NADP+  (cytosol)
   Genes: k141_7_6

52. 3 hydroxyacyl Coa dehydratase   3R  3 hydroxynonanoyl CoA
   3 Hydroxynonanoyl CoA ⇌ H2O + Nona 2 enoyl CoA  (cytosol)
   Genes: k141_134_69

53. R hydroxy acyl CoA thioesterase  C90
   3 Hydroxynonanoyl CoA + H2O → 3 hydroxynonanoic acid + CoA + H+  (cytosol)

54. R 3 Hydroxyacid Acyl CoA Synthetase  C90
   3 hydroxynonanoic acid + ATP + CoA → 3 Hydroxynonanoyl CoA + AMP + Diphosphate  (cytosol)
   Genes: k141_145_81 or k141_31_51

55. R  Hydroxyacyl CoANADP oxidoreductase
   3 Oxophenyldecanoyl CoA + H+ + NADPH ⇌ 3 Hydroxyphenyldecanoyl CoA + NADP+  (cytosol)
   Genes: k141_7_6

56. 3 hydroxyacyl Coa dehydratase   3R  3 hydroxyphenyldecanoyl CoA
   3 Hydroxyphenyldecanoyl CoA ⇌ H2O + Phenyl deca 2 enoyl CoA  (cytosol)
   Genes: k141_134_69

57. R hydroxy phenyl acyl CoA thioesterase  Phenyl C100
   3 Hydroxyphenyldecanoyl CoA + H2O → 3 Hydroxy 10 phenyldecanoic acid + CoA + H+  (cytosol)

58. R 3 Hydroxyacid Acyl CoA Synthetase  Phenyl C100
   3 Hydroxy 10 phenyldecanoic acid + ATP + CoA → 3 Hydroxyphenyldecanoyl CoA + AMP + Diphosphate  (cytosol)
   Genes: k141_31_51

59. R  Hydroxyacyl CoANADP oxidoreductase
   3 Oxophenylbutanoyl CoA + H+ + NADPH ⇌ 3 Hydroxyphenylbutanoyl CoA + NADP+  (cytosol)
   Genes: k141_7_6

60. 3 hydroxyacyl Coa dehydratase   3R  3 hydroxyphenylbutanoyl CoA
   3 Hydroxyphenylbutanoyl CoA ⇌ H2O + 4 Phenyl but 2 enoyl CoA  (cytosol)
   Genes: k141_134_69

61. R hydroxy phenyl acyl CoA thioesterase  Phenyl C40
   3 Hydroxyphenylbutanoyl CoA + H2O → 3 Hydroxyphenylbutanoic acid + CoA + H+  (cytosol)

62. R 3 Hydroxyacid Acyl CoA Synthetase  Phenyl C40
   3 Hydroxyphenylbutanoic acid + ATP + CoA → 3 Hydroxyphenylbutanoyl CoA + AMP + Diphosphate  (cytosol)
   Genes: k141_31_51

63. R  Hydroxyacyl CoANADP oxidoreductase
   3 Oxophenylpentanoyl CoA + H+ + NADPH ⇌ 3 Hydroxyphenylpentanoyl CoA + NADP+  (cytosol)
   Genes: k141_7_6

64. 3 hydroxyacyl Coa dehydratase   3R  3 hydroxyphenylpentanoyl CoA
   3 Hydroxyphenylpentanoyl CoA ⇌ H2O + Phenyl pent 2 enoyl CoA  (cytosol)
   Genes: k141_134_69

65. R hydroxy phenyl acyl CoA thioesterase  Phenyl C50
   3 Hydroxyphenylpentanoyl CoA + H2O → 3 Hydroxy 5 phenylpentanoic acic + CoA + H+  (cytosol)

66. R 3 Hydroxyacid Acyl CoA Synthetase  Phenyl C50
   3 Hydroxy 5 phenylpentanoic acic + ATP + CoA → 3 Hydroxyphenylpentanoyl CoA + AMP + Diphosphate  (cytosol)
   Genes: k141_31_51

67. R  Hydroxyacyl CoANADP oxidoreductase
   3 Oxophenylhexanoyl CoA + H+ + NADPH ⇌ 3 Hydroxyphenylhexanoyl CoA + NADP+  (cytosol)
   Genes: k141_7_6

68. 3 hydroxyacyl Coa dehydratase   3R  3 hydroxyphenylhexanoyl CoA
   3 Hydroxyphenylhexanoyl CoA ⇌ H2O + Phenyl hexa 2 enoyl CoA  (cytosol)
   Genes: k141_134_69

69. R hydroxy phenyl acyl CoA thioesterase  Phenyl C60
   3 Hydroxyphenylhexanoyl CoA + H2O → 3 Hydroxy 6 phenylhexanoic acid + CoA + H+  (cytosol)

70. R 3 Hydroxyacid Acyl CoA Synthetase  Phenyl C60
   3 Hydroxy 6 phenylhexanoic acid + ATP + CoA → 3 Hydroxyphenylhexanoyl CoA + AMP + Diphosphate  (cytosol)
   Genes: k141_31_51

71. R  Hydroxyacyl CoANADP oxidoreductase
   3 Oxophenylheptanoyl CoA + H+ + NADPH ⇌ 3 Hydroxyphenylheptanoyl CoA + NADP+  (cytosol)
   Genes: k141_7_6

72. 3 hydroxyacyl Coa dehydratase   3R  3 hydroxyphenylheptanoyl CoA
   3 Hydroxyphenylheptanoyl CoA ⇌ H2O + Phenyl hepta 2 enoyl CoA  (cytosol)
   Genes: k141_134_69

73. R hydroxy phenyl acyl CoA thioesterase  Phenyl C70
   3 Hydroxyphenylheptanoyl CoA + H2O → 3 Hydroxy 7 phenylheptanoic acid + CoA + H+  (cytosol)

74. R 3 Hydroxyacid Acyl CoA Synthetase  Phenyl C70
   3 Hydroxy 7 phenylheptanoic acid + ATP + CoA → 3 Hydroxyphenylheptanoyl CoA + AMP + Diphosphate  (cytosol)
   Genes: k141_31_51

75. R  Hydroxyacyl CoANADP oxidoreductase
   3 Oxophenyloctanoyl CoA + H+ + NADPH ⇌ 3 Hydroxyphenyloctanoyl CoA + NADP+  (cytosol)
   Genes: k141_7_6

76. 3 hydroxyacyl Coa dehydratase   3R  3 hydroxyphenyloctanoyl CoA
   3 Hydroxyphenyloctanoyl CoA ⇌ H2O + Phenyl octa 2 enoyl CoA  (cytosol)
   Genes: k141_134_69

77. R hydroxy phenyl acyl CoA thioesterase  Phenyl C80
   3 Hydroxyphenyloctanoyl CoA + H2O → 3 Hydroxy 8 phenyloctanoic acid + CoA + H+  (cytosol)

78. R 3 Hydroxyacid Acyl CoA Synthetase  Phenyl C80
   3 Hydroxy 8 phenyloctanoic acid + ATP + CoA → 3 Hydroxyphenyloctanoyl CoA + AMP + Diphosphate  (cytosol)
   Genes: k141_31_51

79. R  Hydroxyacyl CoANADP oxidoreductase
   3 Oxophenylnonanoyl CoA + H+ + NADPH ⇌ 3 Hydroxyphenylnonanoyl CoA + NADP+  (cytosol)
   Genes: k141_7_6

80. 3 hydroxyacyl Coa dehydratase   3R  3 hydroxyphenylnonanoyl CoA
   3 Hydroxyphenylnonanoyl CoA ⇌ H2O + Phenyl nona 2 enoyl CoA  (cytosol)
   Genes: k141_134_69

81. R hydroxy phenyl acyl CoA thioesterase  Phenyl C90
   3 Hydroxyphenylnonanoyl CoA + H2O → 3 Hydroxy 9 phenylnonanoic acid + CoA + H+  (cytosol)

82. R 3 Hydroxyacid Acyl CoA Synthetase  Phenyl C90
   3 Hydroxy 9 phenylnonanoic acid + ATP + CoA → 3 Hydroxyphenylnonanoyl CoA + AMP + Diphosphate  (cytosol)
   Genes: k141_31_51

83. R  Hydroxyacyl CoANADP oxidoreductase
   3 Oxo 6 acetylthiohexanoyl CoA + H+ + NADPH ⇌ 3 Hydroxy 6 acetylthiohexanoyl CoA + NADP+  (cytosol)
   Genes: k141_7_6

84. 3 hydroxyacyl Coa dehydratase   3R  3 hydroxy 6 acetylthiohexanoyl CoA
   3 Hydroxy 6 acetylthiohexanoyl CoA ⇌ 6 acetylthiohex 2 enoyl CoA + H2O  (cytosol)
   Genes: k141_134_69

85. R hydroxy acetylthio acyl CoA thioesterase  Acetylthio C60
   3 Hydroxy 6 acetylthiohexanoyl CoA + H2O → 3 Hydroxy 6acetylthiohexanoic acid + CoA + H+  (cytosol)

86. R 3 Hydroxyacid Acyl CoA Synthetase  Acetylthio C60
   3 Hydroxy 6acetylthiohexanoic acid + ATP + CoA → 3 Hydroxy 6 acetylthiohexanoyl CoA + AMP + Diphosphate  (cytosol)
   Genes: k141_31_51

87. R 3 Hydroxyacid Acyl CoA Synthetase  C160
   3 Hydroxyhexadecanoic acid + ATP + CoA → 3 Hydroxyhexadecanoyl CoA + AMP + Diphosphate  (cytosol)
   Genes: k141_145_81 or k141_31_51

88. 3 hydroxyacyl Coa dehydratase   3R  3 hydroxyhexadecanoyl CoA
   3 Hydroxyhexadecanoyl CoA ⇌ H2O + Trans-Hexadec-2-enoyl-CoA  (cytosol)
   Genes: k141_134_69

89. R hydroxy acyl CoA thioesterase  C160
   3 Hydroxyhexadecanoyl CoA + H2O → 3 Hydroxyhexadecanoic acid + CoA + H+  (cytosol)

90. R 3 Hydroxyacid Acyl CoA Synthetase  C50
   3 Hydroxypentanoic acid + ATP + CoA → 3 Hydroxpypentoyl CoA + AMP + Diphosphate  (cytosol)
   Genes: k141_145_81 or k141_31_51

91. 3 hydroxyacyl Coa dehydratase   3R  3 hydroxypentanoyl CoA
   3 Hydroxpypentoyl CoA ⇌ H2O + Pent-2-enoyl-CoA  (cytosol)
   Genes: k141_134_69

92. R hydroxy acyl CoA thioesterase  C50
   3 Hydroxpypentoyl CoA + H2O → 3 Hydroxypentanoic acid + CoA + H+  (cytosol)

93. R 3 Hydroxyacid Acyl CoA Synthetase  Acetylthio C40
   3 Hydroxy 4 acetylthiobutanoic acid + ATP + CoA → 3 Hydroxy 4 acetylthiobutanyl CoA + AMP + Diphosphate  (cytosol)
   Genes: k141_31_51

94. 3 hydroxyacyl Coa dehydratase   3R  3 hydroxy 4 acetylthiobutanoyl CoA
   3 Hydroxy 4 acetylthiobutanyl CoA ⇌ 4 acetylthiobut 2 enoyl CoA + H2O  (cytosol)
   Genes: k141_134_69

95. R hydroxy acetylthio acyl CoA thioesterase  Acetylthio C40
   3 Hydroxy 4 acetylthiobutanyl CoA + H2O → 3 Hydroxy 4 acetylthiobutanoic acid + CoA + H+  (cytosol)

Subsystem: PHAs Metabolism